# De Novo Triacylglycerol Biosynthesis TG(i-22:0/10:0/8:0) (SMP0041591, PW042495)

Organism: Homo sapiens
Category: Metabolic

## Description
A triglyceride (TG, triacylglycerol, TAG, or triacylglyceride) is an ester derived from glycerol and three fatty acids. Triglycerides are the main constituents of body fat in humans and other animals, as well as vegetable fat. They are also present in the blood to enable the bidirectional transference of adipose fat and blood glucose from the liver, and are a major component of human skin oils. (Wikipedia) De novo biosynthesis of triglycerides is also known as the phosphatidic acid pathway, and it is mainly associated with the liver and adipose tissue. All membrane-localized enzymes are coloured dark green in the image. First, dihydroxyacetone phosphate (or glycerone phosphate) from glycolysis is used by the cytosolic enzyme glycerol-3-phosphate dehydrogenase [NAD(+)] to synthesize sn-glycerol 3-phosphate. Second, the mitochondrial outer membrane enzyme glycerol-3-phosphate acyltransferase esterifies an acyl-group to the sn-1 position of sn-glycerol 3-phosphate to form 1-acyl-sn-glycerol 3-phosphate (lysophosphatidic acid or LPA). The next three steps are localized to the endoplasmic reticulum membrane. The enzyme 1-acyl-sn-glycerol-3-phosphate acyltransferase converts LPA into phosphatidic acid (1,2-diacyl-sn-glycerol 3-phosphate) by esterifying an acyl-group to the sn-2 position of the glycerol backbone. Next, magnesium-dependent phosphatidate phosphatase catalyzes the conversion of phosphatidic acid into diacylglycerol. Last, the enzyme diacylglycerol O-acyltransferase synthesizes triacylglycerol from diacylglycerol and a fatty acyl-CoA.

## Proteins
Glycerol-3-phosphate acyltransferase 1, mitochondrial (GPAM, Q9HCL2); Glycerol-3-phosphate dehydrogenase [NAD(+)], cytoplasmic (GPD1, P21695); 1-acyl-sn-glycerol-3-phosphate acyltransferase alpha (AGPAT1, Q99943); Diacylglycerol O-acyltransferase 1 (DGAT1, O75907); Phosphatidate phosphatase LPIN1 (LPIN1, Q14693)

## Metabolites
Coenzyme A; DG(i-22:0/10:0/0:0); Decanoyl-CoA; Dihydroxyacetone phosphate; Glycerol 3-phosphate; Hydrogen Ion; Isodocosanoyl-CoA; LPA(i-22:0/0:0); NAD; NADH; Octanoyl-CoA; PA(i-22:0/10:0); Phosphate; TG(i-22:0/10:0/8:0); Water

## Steps
1. NADH + Dihydroxyacetone phosphate + Hydrogen Ion => NAD + Glycerol 3-phosphate; enzyme: Glycerol-3-phosphate dehydrogenase [NAD(+)], cytoplasmic (GPD1)
2. Isodocosanoyl-CoA + Glycerol 3-phosphate => Coenzyme A + LPA(i-22:0/0:0); enzyme: Glycerol-3-phosphate acyltransferase 1, mitochondrial (GPAM)
3. LPA(i-22:0/0:0) + Decanoyl-CoA => Coenzyme A + PA(i-22:0/10:0); enzyme: 1-acyl-sn-glycerol-3-phosphate acyltransferase alpha (AGPAT1)
4. PA(i-22:0/10:0) + Water => DG(i-22:0/10:0/0:0) + Phosphate; enzyme: Phosphatidate phosphatase LPIN1 (LPIN1)
5. DG(i-22:0/10:0/0:0) + Octanoyl-CoA => Coenzyme A + TG(i-22:0/10:0/8:0); enzyme: Diacylglycerol O-acyltransferase 1 (DGAT1)

## Linked pathways
Glycolysis via Dihydroxyacetone phosphate

## References
PMID 18238778, PMID 21873652, PMID 16214399, PMID 8944226, PMID 24549054, PMID 7772607, PMID 14702039, PMID 17974005